One subsystem of PR_SR_Cellulose (itsamit/BovineGut), a genome-scale metabolic model of an organism or community that the file does not name: 4 reactions and 3 genes.
The model file names no subsystems; reactions are grouped by the subsystem or pathway that their identifiers have in BiGG, VMH, KEGG or MetaCyc, so a group may be only a fragment of its pathway.

1. heptosyltransferase I (LPS core synthesis), EC 2.4.-.-
   kdo2-lipid a + 3 H+ + ADP-L-glycero-D-manno-heptose => ADP + heptosyl-kdo2-lipidA  (c0sr)
   Genes: unknown gene

2. heptosyltransferase II (LPS core synthesis), EC 2.-.-.-
   ADP-L-glycero-D-manno-heptose + heptosyl-kdo2-lipidA <=> heptosyl-heptosyl-kdo2-lipidA + ADP  (c0sr)
   Genes: fig|6666666.1104745.peg.1786 or fig|6666666.1104745.peg.1775 or fig|6666666.1104745.peg.1776

3. heptosyltransferase I (LPS core synthesis), EC 2.4.-.-
   3 H+ + kdo2-lipid a + ADP-L-glycero-D-manno-heptose => heptosyl-kdo2-lipidA + ADP  (c0pr)
   Genes: unknown gene

4. heptosyltransferase II (LPS core synthesis), EC 2.-.-.-
   heptosyl-kdo2-lipidA + ADP-L-glycero-D-manno-heptose => heptosyl-heptosyl-kdo2-lipidA + ADP  (c0pr)
   Genes: unknown gene

Genes: fig|6666666.1104745.peg.1786, fig|6666666.1104745.peg.1775, fig|6666666.1104745.peg.1776

Subsystem: Lipid A-core biosynthesis (E. coli K-12)